# Nucleotide metabolism - Trachymyrmex cornetzi
KEGG pathway tcz01232
Organism: Trachymyrmex cornetzi (Eukaryotes > Animals > Insects > Hymenoptera)
The steps and any description are KEGG's general ones. This genome's genes are matched to them by orthology.
Only part of this genome's gene assignments is listed here.
Class: Pathway map

[Adenine ribonucleotide degradation, AMP => Urate (module M00958, complete in this genome)]
1. AMP => IMP. AMP + H2O <=> IMP + Ammonia (R00181, EC 3.5.4.6). Catalysed by AMP deaminase: AMPdeam (108766078).
2. IMP => Inosine. IMP + H2O <=> Inosine + Orthophosphate (R01126, EC 3.1.3.5). Catalysed by 5'-nucleotidase: 108770596; 5'-nucleotidase: 108765567.
3. From the substrate of step 1: AMP => Adenosine. AMP + H2O <=> Adenosine + Orthophosphate (R00183, EC 3.1.3.5). Catalysed by 5'-nucleotidase: 108770596; 5'-nucleotidase: 108765567.
4. Adenosine => Inosine. Reaction R01560.
5. Inosine <=> Hypoxanthine. Inosine + Orthophosphate <=> Hypoxanthine + alpha-D-Ribose 1-phosphate (R01863, EC 2.4.2.1). Catalysed by purine-nucleoside phosphorylase: 108769915.
6. Hypoxanthine => Xanthine. Hypoxanthine + NAD+ + H2O <=> Xanthine + NADH + H+ (R01768, EC 1.17.1.4). Catalysed by xanthine dehydrogenase/oxidase: ry (108758589), 108761335, 108761390. Alternatively: Hypoxanthine + Oxygen + H2O <=> Xanthine + Hydrogen peroxide (R01769, EC 1.17.3.2). Catalysed by xanthine dehydrogenase/oxidase: ry, 108761335, 108761390.
7. Xanthine => Urate. Xanthine + NAD+ + H2O <=> Urate + NADH + H+ (R02103, EC 1.17.1.4). Catalysed by xanthine dehydrogenase/oxidase: ry, 108761335, 108761390. Alternatively: Xanthine + H2O + Oxygen <=> Urate + Hydrogen peroxide (R02107, EC 1.17.3.2). Catalysed by xanthine dehydrogenase/oxidase: ry, 108761335, 108761390.

[Adenine ribonucleotide biosynthesis, IMP => ADP,ATP (module M00049, complete in this genome)]
1. IMP => N6-(1,2-Dicarboxyethyl)-AMP. GTP + IMP + L-Aspartate <=> GDP + Orthophosphate + N6-(1,2-Dicarboxyethyl)-AMP (R01135, EC 6.3.4.4). Catalysed by adenylosuccinate synthase: Adss (108765428).
2. N6-(1,2-Dicarboxyethyl)-AMP => AMP. N6-(1,2-Dicarboxyethyl)-AMP <=> Fumarate + AMP (R01083, EC 4.3.2.2). Catalysed by adenylosuccinate lyase: Adsl (108768584).
3. AMP <=> ADP. ATP + AMP <=> 2 ADP (R00127, EC 2.7.4.3). Catalysed by adenylate kinase: 108760627. Alternatively: Nucleoside triphosphate + AMP <=> NDP + ADP (R00333, EC 2.7.4.10). Catalysed by nucleoside-triphosphate--adenylate kinase: Ak3 (108758190).
4. ADP <=> ATP. Reaction R00331.

[Guanine ribonucleotide degradation, GMP => Urate (module M00959, complete in this genome)]
1. GMP => Guanosine. GMP + H2O <=> Guanosine + Orthophosphate (R01227, EC 3.1.3.5). Catalysed by 5'-nucleotidase: 108770596; 5'-nucleotidase: 108765567.
2. Guanosine <=> Guanine. Guanosine + Orthophosphate <=> Guanine + alpha-D-Ribose 1-phosphate (R02147, EC 2.4.2.1). Catalysed by purine-nucleoside phosphorylase: 108769915.
3. Guanine => Xanthine. Guanine + H2O <=> Xanthine + Ammonia (R01676, EC 3.5.4.3). Catalysed by guanine deaminase: DhpD (108765073).
4. Xanthine => Urate. Reaction R02103 (ry, 108761335, 108761390), as in step 7 of module M00958. Alternatively: Reaction R02107 (ry, 108761335, 108761390), as in step 7 of module M00958.

[Guanine ribonucleotide biosynthesis, IMP => GDP,GTP (module M00050, partly present)]
1. IMP => Xanthosine 5'-phosphate. Reaction R01130.
2. Xanthosine 5'-phosphate => GMP. ATP + Xanthosine 5'-phosphate + Ammonia <=> AMP + Diphosphate + GMP (R01230, EC 6.3.5.2). Catalysed by GMP synthase (glutamine-hydrolysing): bur (108761172). Alternatively: ATP + Xanthosine 5'-phosphate + L-Glutamine + H2O <=> AMP + Diphosphate + GMP + L-Glutamate (R01231, EC 6.3.5.2). Catalysed by GMP synthase (glutamine-hydrolysing): bur.
3. GMP <=> GDP. ATP + GMP <=> ADP + GDP (R00332, EC 2.7.4.8). Catalysed by guanylate kinase: 108768244.
4. GDP <=> GTP. Reaction R00330.

[Pyrimidine ribonucleotide biosynthesis, UMP => UDP/UTP,CDP/CTP (module M00052, partly present)]
1. UMP <=> UDP. ATP + UMP <=> ADP + UDP (R00158, EC 2.7.4.14). Catalysed by UMP-CMP kinase: Dak1 (108758635).
2. UDP <=> UTP. Reaction R00156.
3. UTP => CTP. ATP + UTP + Ammonia <=> ADP + Orthophosphate + CTP (R00571, EC 6.3.4.2). Catalysed by CTP synthase: Ctps (108760435). Alternatively: ATP + UTP + L-Glutamine + H2O <=> ADP + Orthophosphate + CTP + L-Glutamate (R00573, EC 6.3.4.2). Catalysed by CTP synthase: Ctps.
4. CTP <=> CDP. Reaction R00570.

[Further reactions]
- ADP => dADP. dADP + Thioredoxin disulfide + H2O <=> Thioredoxin + ADP (R02017, EC 1.17.4.1). Catalysed by ribonucleoside-diphosphate reductase subunit M2: RnrS (108770414).
- GDP => dGDP. dGDP + Thioredoxin disulfide + H2O <=> GDP + Thioredoxin (R02019, EC 1.17.4.1). Catalysed by ribonucleoside-diphosphate reductase subunit M2: RnrS.
- CDP => dCDP. dCDP + Thioredoxin disulfide + H2O <=> Thioredoxin + CDP (R02024, EC 1.17.4.1). Catalysed by ribonucleoside-diphosphate reductase subunit M2: RnrS.
- UDP <=> dUDP. dUDP + Thioredoxin disulfide + H2O <=> Thioredoxin + UDP (R02018, EC 1.17.4.1). Catalysed by ribonucleoside-diphosphate reductase subunit M2: RnrS.
- dTMP => dTDP. ATP + dTMP <=> ADP + dTDP (R02094, EC 2.7.4.9). Catalysed by dTMP kinase: 108771140.
- Adenine <=> AMP. AMP + Diphosphate <=> Adenine + 5-Phospho-alpha-D-ribose 1-diphosphate (R00190, EC 2.4.2.7). Catalysed by adenine phosphoribosyltransferase: Aprt (108762127).
- GDP => GMP. GDP + H2O <=> GMP + Orthophosphate (R00328, EC 3.6.1.6). Catalysed by ectonucleoside triphosphate diphosphohydrolase 5/6: 108766175; soluble calcium-activated nucleotidase 1: 108770551.
- GMP => IMP. IMP + Ammonia + NADP+ <=> GMP + NADPH + H+ (R01134, EC 1.7.1.7). Catalysed by GMP reductase: 108758784.
- dGMP => Deoxyguanosine. dGMP + H2O <=> Deoxyguanosine + Orthophosphate (R01968, EC 3.1.3.5, 3.1.3.89). Catalysed by 5'-nucleotidase: 108770596; 5'-deoxynucleotidase: 108768894; 5'-nucleotidase: 108765567.
- Deoxyguanosine <=> Guanine. Deoxyguanosine + Orthophosphate <=> Guanine + 2-Deoxy-D-ribose 1-phosphate (R01969, EC 2.4.2.1). Catalysed by purine-nucleoside phosphorylase: 108769915.
- dGMP <=> dGDP. ATP + dGMP <=> ADP + dGDP (R02090, EC 2.7.4.8). Catalysed by guanylate kinase: 108768244.
- UMP => Uridine. UMP + H2O <=> Uridine + Orthophosphate (R00963, EC 3.1.3.5). Catalysed by 5'-nucleotidase: 108770596; 5'-nucleotidase: 108765567.
- Uridine => UMP. ATP + Uridine <=> ADP + UMP (R00964, EC 2.7.1.48). Catalysed by uridine kinase: 108760950.
- Uridine => UMP. GTP + Uridine <=> GDP + UMP (R00968, EC 2.7.1.48). Catalysed by uridine kinase: 108760950.
- Uridine <=> Uracil. Uridine + Orthophosphate <=> Uracil + alpha-D-Ribose 1-phosphate (R01876, EC 2.4.2.3). Catalysed by uridine phosphorylase: 108764334.
- CMP => Cytidine. CMP + H2O <=> Cytidine + Orthophosphate (R00511, EC 3.1.3.5). Catalysed by 5'-nucleotidase: 108770596; 5'-nucleotidase: 108765567.
- Cytidine => CMP. ATP + Cytidine <=> ADP + CMP (R00513, EC 2.7.1.48). Catalysed by uridine kinase: 108760950.
- CMP <=> CDP. ATP + CMP <=> ADP + CDP (R00512, EC 2.7.4.14). Catalysed by UMP-CMP kinase: Dak1.
- Cytidine => CMP. GTP + Cytidine <=> GDP + CMP (R00517, EC 2.7.1.48). Catalysed by uridine kinase: 108760950.
- Cytidine => Uridine. Cytidine + H2O <=> Uridine + Ammonia (R01878, EC 3.5.4.5). Catalysed by cytidine deaminase: 108763406.
- dUMP => dUDP. ATP + dUMP <=> ADP + dUDP (R02098, EC 2.7.4.9). Catalysed by dTMP kinase: 108771140.
- dUMP => Deoxyuridine. dUMP + H2O <=> Deoxyuridine + Orthophosphate (R02102, EC 3.1.3.5, 3.1.3.89). Catalysed by 5'-nucleotidase: 108770596; 5'-deoxynucleotidase: 108768894; 5'-nucleotidase: 108765567.
- dCMP => Deoxycytidine. dCMP + H2O <=> Deoxycytidine + Orthophosphate (R01664, EC 3.1.3.5, 3.1.3.89). Catalysed by 5'-nucleotidase: 108770596; 5'-deoxynucleotidase: 108768894; 5'-nucleotidase: 108765567.
- dCMP <=> dCDP. ATP + dCMP <=> ADP + dCDP (R01665, EC 2.7.4.14). Catalysed by UMP-CMP kinase: Dak1.
- Deoxycytidine => Deoxyuridine. Deoxycytidine + H2O <=> Deoxyuridine + Ammonia (R02485, EC 3.5.4.5). Catalysed by cytidine deaminase: 108763406.
- dTMP => Thymidine. dTMP + H2O <=> Thymidine + Orthophosphate (R01569, EC 3.1.3.5, 3.1.3.89). Catalysed by 5'-nucleotidase: 108770596; 5'-deoxynucleotidase: 108768894; 5'-nucleotidase: 108765567.
- Adenosine <=> Adenine. Adenosine + Orthophosphate <=> Adenine + alpha-D-Ribose 1-phosphate (R01561, EC 2.4.2.1). Catalysed by purine-nucleoside phosphorylase: 108769915.
- Xanthosine 5'-phosphate => Xanthosine. Xanthosine 5'-phosphate + H2O <=> Xanthosine + Orthophosphate (R02719, EC 3.1.3.5). Catalysed by 5'-nucleotidase: 108770596; 5'-nucleotidase: 108765567.
- Xanthosine <=> Xanthine. Xanthosine + Orthophosphate <=> Xanthine + alpha-D-Ribose 1-phosphate (R02297, EC 2.4.2.1). Catalysed by purine-nucleoside phosphorylase: 108769915.
- ATP => ADP. ATP + H2O <=> ADP + Orthophosphate (R00086, EC 3.6.1.15). Catalysed by nucleoside-triphosphatase: 108761173.
- XTP => Xanthosine 5'-phosphate. XTP + H2O <=> Xanthosine 5'-phosphate + Diphosphate (R02720, EC 3.6.1.66). Catalysed by XTP/dITP diphosphohydrolase: 108758500.
- dITP => 2'-Deoxyinosine 5'-phosphate. dITP + H2O <=> 2'-Deoxyinosine 5'-phosphate + Diphosphate (R03531, EC 3.6.1.66). Catalysed by XTP/dITP diphosphohydrolase: 108758500.
- 2'-Deoxyinosine 5'-phosphate => Deoxyinosine. 2'-Deoxyinosine 5'-phosphate + H2O <=> Deoxyinosine + Orthophosphate (R12958, EC 3.1.3.5, 3.1.3.89). Catalysed by 5'-nucleotidase: 108770596; 5'-deoxynucleotidase: 108768894; 5'-nucleotidase: 108765567.
- Deoxyinosine <=> Hypoxanthine. Deoxyinosine + Orthophosphate <=> Hypoxanthine + 2-Deoxy-D-ribose 1-phosphate (R02748, EC 2.4.2.1). Catalysed by purine-nucleoside phosphorylase: 108769915.
- IDP => IMP. IDP + H2O <=> IMP + Orthophosphate (R00961, EC 3.6.1.6). Catalysed by ectonucleoside triphosphate diphosphohydrolase 5/6: 108766175; soluble calcium-activated nucleotidase 1: 108770551.
- dAMP <=> dADP. ATP + dAMP <=> ADP + dADP (R01547, EC 2.7.4.3). Catalysed by adenylate kinase: 108760627.
- dAMP => Deoxyadenosine. dAMP + H2O <=> Deoxyadenosine + Orthophosphate (R02088, EC 3.1.3.5, 3.1.3.89). Catalysed by 5'-nucleotidase: 108770596; 5'-deoxynucleotidase: 108768894; 5'-nucleotidase: 108765567.
- Deoxyadenosine <=> Adenine. Deoxyadenosine + Orthophosphate <=> Adenine + 2-Deoxy-D-ribose 1-phosphate (R02557, EC 2.4.2.1). Catalysed by purine-nucleoside phosphorylase: 108769915.

[Modules complete in this genome]
- Adenine ribonucleotide biosynthesis, IMP => ADP,ATP (M00049)
- Guanine ribonucleotide degradation, GMP => Urate (M00959)
- Adenine ribonucleotide degradation, AMP => Urate (M00958)
